Cardiolipin Biosynthesis CL(i-14:0/i-12:0/i-15:0/i-14:0) (SMP0061816, PW062768)

Organism: Homo sapiens
Category: Disease

Reactions and transport
1. NADH + Dihydroxyacetone phosphate + Hydrogen Ion => NAD + Glycerol 3-phosphate; catalyst: Glycerol-3-phosphate dehydrogenase [NAD(+)], cytoplasmic (GPD1)
2. Isotetradecanoyl-CoA + Glycerol 3-phosphate => Coenzyme A + LPA(i-14:0/0:0); catalyst: Glycerol-3-phosphate acyltransferase 1, mitochondrial (GPAM)
3. LPA(i-14:0/0:0) + Isododecanoyl-CoA => Coenzyme A + PA(i-14:0/i-12:0); catalyst: 1-acyl-sn-glycerol-3-phosphate acyltransferase epsilon (AGPAT5)
4. PA(i-14:0/i-12:0) + Cytidine triphosphate => CDP-DG(i-14:0/i-12:0) + Pyrophosphate; catalyst: Phosphatidate cytidylyltransferase 2 (CDS2); EC 2.7.7.41
5. CDP-DG(i-14:0/i-12:0) + Glycerol 3-phosphate => Cytidine monophosphate + PGP(i-14:0/i-12:0); catalyst: CDP-diacylglycerol--glycerol-3-phosphate 3-phosphatidyltransferase, mitochondrial (PGS1); EC 2.7.8.5
6. Water + PGP(i-14:0/i-12:0) => PG(i-14:0/i-12:0) + Phosphate; catalyst: Phosphatidylglycerophosphatase and protein-tyrosine phosphatase 1 (PTPMT1)
7. PG(i-14:0/i-12:0) + CDP-DG(i-15:0/i-14:0) => Cytidine monophosphate + CL(i-14:0/i-12:0/i-15:0/i-14:0); catalyst: Cardiolipin synthase (CRLS1)

Linked pathways
Glycolysis via Dihydroxyacetone phosphate

Proteins
Phosphatidate cytidylyltransferase 2 (CDS2, O95674); Cardiolipin synthase (CRLS1, Q9UJA2); CDP-diacylglycerol--glycerol-3-phosphate 3-phosphatidyltransferase, mitochondrial (PGS1, Q32NB8); Glycerol-3-phosphate acyltransferase 1, mitochondrial (GPAM, Q9HCL2); Glycerol-3-phosphate dehydrogenase [NAD(+)], cytoplasmic (GPD1, P21695); Phosphatidylglycerophosphatase and protein-tyrosine phosphatase 1 (PTPMT1, Q8WUK0); 1-acyl-sn-glycerol-3-phosphate acyltransferase epsilon (AGPAT5, Q9NUQ2)

Metabolites
CDP-DG(i-14:0/i-12:0); CDP-DG(i-15:0/i-14:0); CL(i-14:0/i-12:0/i-15:0/i-14:0); Coenzyme A; Cytidine monophosphate; Cytidine triphosphate; Dihydroxyacetone phosphate; Glycerol 3-phosphate; Hydrogen Ion; Isododecanoyl-CoA; Isotetradecanoyl-CoA; LPA(i-14:0/0:0); NAD; NADH; PA(i-14:0/i-12:0); PG(i-14:0/i-12:0); PGP(i-14:0/i-12:0); Phosphate; Pyrophosphate; Water

Summary
Cardiolipin (CL) is an important component of the inner mitochondrial membrane where it constitutes about 20% of the total lipid composition. It is essential for the optimal function of numerous enzymes that are involved in mitochondrial energy metabolism. (Wikipedia) Cardiolipin biosynthesis occurs mainly in the mitochondria, but there also exists an alternative synthesis route for CDP-diacylglycerol that takes place in the endoplasmic reticulum. This second route may supplement this pathway. All membrane-localized enzymes are coloured dark green in the image. First, dihydroxyacetone phosphate (or glycerone phosphate) from glycolysis is used by the cytosolic enzyme glycerol-3-phosphate dehydrogenase [NAD(+)] to synthesize sn-glycerol 3-phosphate. Second, the mitochondrial outer membrane enzyme glycerol-3-phosphate acyltransferase esterifies an acyl-group to the sn-1 position of sn-glycerol 3-phosphate to form 1-acyl-sn-glycerol 3-phosphate (lysophosphatidic acid or LPA). Third, the enzyme 1-acyl-sn-glycerol-3-phosphate acyltransferase converts LPA into phosphatidic acid (PA or 1,2-diacyl-sn-glycerol 3-phosphate) by esterifying an acyl-group to the sn-2 position of the glycerol backbone. PA is then transferred to the inner mitochondrial membrane to continue cardiolipin synthesis. Fourth, magnesium-dependent phosphatidate cytidylyltransferase catalyzes the conversion of PA into CDP-diacylglycerol. Fifth, CDP-diacylglycerol--glycerol-3-phosphate 3-phosphatidyltransferase synthesizes phosphatidylglycerophosphate (PGP). Sixth, phosphatidylglycerophosphatase and protein-tyrosine phosphatase dephosphorylates PGP to form phosphatidylglycerol (PG). Last, cardiolipin synthase catalyzes the synthesis of cardiolipin by transferring a phosphatidyl group from a second CDP-diacylglycerol to PG. It requires a divalent metal cation cofactor. Newly synthesized cardiolipins undergo remodeling, a process carried out by the enzyme tafazzin. A mutated tafazzin gene disrupts this post-synthetic remodeling and causes Barth syndrome (BTHS), an X-linked human disease (PMID: 16973164). BTHS patients seem to lack acyl specificity and consequently, many potential cardiolipin species can exist (PMID: 16226238).

References
PMID 16678169, PMID 21173190, PMID 22409430, PMID 18238778, PMID 16460752, PMID 24549054, PMID 7772607, PMID 14702039, PMID 17974005